Nucleotide metabolism - Candidatus Tyloplasma litorale
KEGG pathway tll01232
Organism: Candidatus Tyloplasma litorale (Prokaryotes > Bacteria > Mycoplasmatota > Tyloplasma)
Projected from a reference pathway through KEGG orthologs, so not all of it need apply to this organism.
Only part of this genome's gene assignments is listed here.
Class: Pathway map

## Deoxyribonucleotide biosynthesis, ADP/GDP/CDP/UDP => dATP/dGTP/dCTP/dUTP (module M00053, partly present)
1. ADP => dADP. dADP + Thioredoxin disulfide + H2O <=> Thioredoxin + ADP (R02017, EC 1.17.4.1). Catalysed by ribonucleoside-diphosphate reductase alpha chain: TYPL_0890; ribonucleoside-diphosphate reductase beta chain: TYPL_0900.
2. dADP <=> dATP. Reaction R01137.
3. New starting compound: GDP => dGDP. dGDP + Thioredoxin disulfide + H2O <=> GDP + Thioredoxin (R02019, EC 1.17.4.1). Catalysed by ribonucleoside-diphosphate reductase alpha chain: TYPL_0890; ribonucleoside-diphosphate reductase beta chain: TYPL_0900.
4. dGDP <=> dGTP. Reaction R01857.
5. New starting compound: CDP => dCDP. dCDP + Thioredoxin disulfide + H2O <=> Thioredoxin + CDP (R02024, EC 1.17.4.1). Catalysed by ribonucleoside-diphosphate reductase alpha chain: TYPL_0890; ribonucleoside-diphosphate reductase beta chain: TYPL_0900.
6. dCDP <=> dCTP. Reaction R02326.
7. New starting compound: UDP <=> dUDP. dUDP + Thioredoxin disulfide + H2O <=> Thioredoxin + UDP (R02018, EC 1.17.4.1). Catalysed by ribonucleoside-diphosphate reductase alpha chain: TYPL_0890; ribonucleoside-diphosphate reductase beta chain: TYPL_0900.
8. dUDP <=> dUTP. Reaction R02331.

## Adenine ribonucleotide biosynthesis, IMP => ADP,ATP (module M00049, partly present)
1. IMP => N6-(1,2-Dicarboxyethyl)-AMP. GTP + IMP + L-Aspartate <=> GDP + Orthophosphate + N6-(1,2-Dicarboxyethyl)-AMP (R01135, EC 6.3.4.4). Catalysed by adenylosuccinate synthase: purA (TYPL_3340).
2. N6-(1,2-Dicarboxyethyl)-AMP => AMP. N6-(1,2-Dicarboxyethyl)-AMP <=> Fumarate + AMP (R01083, EC 4.3.2.2). Catalysed by adenylosuccinate lyase: purB (TYPL_3320).
3. AMP <=> ADP. ATP + AMP <=> 2 ADP (R00127, EC 2.7.4.3). Catalysed by adenylate kinase: adk (TYPL_0980).
4. ADP <=> ATP. Reaction R00331.

## Pyrimidine ribonucleotide biosynthesis, UMP => UDP/UTP,CDP/CTP (module M00052, partly present)
1. UMP <=> UDP. ATP + UMP <=> ADP + UDP (R00158, EC 2.7.4.22). Catalysed by uridylate kinase: pyrH (TYPL_3530).
2. UDP <=> UTP. Reaction R00156.
3. UTP => CTP. ATP + UTP + Ammonia <=> ADP + Orthophosphate + CTP (R00571, EC 6.3.4.2). Catalysed by CTP synthase: pyrG (TYPL_5000). Alternatively: ATP + UTP + L-Glutamine + H2O <=> ADP + Orthophosphate + CTP + L-Glutamate (R00573, EC 6.3.4.2). Catalysed by CTP synthase: pyrG.
4. CTP <=> CDP. Reaction R00570.

## Pyrimidine deoxyribonucleotide biosynthesis, UDP => dTTP (module M00938, partly present)
1. UDP <=> dUDP. Reaction R02018 (TYPL_0890, TYPL_0900), as in step 7 of module M00053.
2. dUDP <=> dUTP. Reaction R02331.
3. dUTP => dUMP. Reaction R02100.
4. dUMP => dTMP. dUMP + 5,10-Methylenetetrahydrofolate <=> Dihydrofolate + dTMP (R02101, EC 2.1.1.45). Catalysed by thymidylate synthase: thyA (TYPL_0860).
5. dTMP => dTDP. ATP + dTMP <=> ADP + dTDP (R02094, EC 2.7.4.9). Catalysed by dTMP kinase: tmk (TYPL_0080).
6. dTDP <=> dTTP. Reaction R02093.

## Further reactions
  Inosine <=> Hypoxanthine. Inosine + Orthophosphate <=> Hypoxanthine + alpha-D-Ribose 1-phosphate (R01863, EC 2.4.2.1). Catalysed by purine-nucleoside phosphorylase: deoD (TYPL_0690).
  GMP <=> GDP. ATP + GMP <=> ADP + GDP (R00332, EC 2.7.4.8). Catalysed by guanylate kinase: TYPL_1450.
  Guanosine <=> Guanine. Guanosine + Orthophosphate <=> Guanine + alpha-D-Ribose 1-phosphate (R02147, EC 2.4.2.1). Catalysed by purine-nucleoside phosphorylase: deoD.
  Hypoxanthine => IMP. IMP + Diphosphate <=> Hypoxanthine + 5-Phospho-alpha-D-ribose 1-diphosphate (R01132, EC 2.4.2.8). Catalysed by hypoxanthine phosphoribosyltransferase: hpt (TYPL_0550).
  Deoxyguanosine <=> Guanine. Deoxyguanosine + Orthophosphate <=> Guanine + 2-Deoxy-D-ribose 1-phosphate (R01969, EC 2.4.2.1). Catalysed by purine-nucleoside phosphorylase: deoD.
  Guanine => GMP. GMP + Diphosphate <=> Guanine + 5-Phospho-alpha-D-ribose 1-diphosphate (R01229, EC 2.4.2.8). Catalysed by hypoxanthine phosphoribosyltransferase: hpt.
  dGMP <=> dGDP. ATP + dGMP <=> ADP + dGDP (R02090, EC 2.7.4.8). Catalysed by guanylate kinase: TYPL_1450.
  Uracil => UMP. UMP + Diphosphate <=> Uracil + 5-Phospho-alpha-D-ribose 1-diphosphate (R00966, EC 2.4.2.9). Catalysed by uracil phosphoribosyltransferase: upp (TYPL_4930).
  Uridine => UMP. ATP + Uridine <=> ADP + UMP (R00964, EC 2.7.1.48). Catalysed by uridine kinase: TYPL_2780.
  Uridine => UMP. GTP + Uridine <=> GDP + UMP (R00968, EC 2.7.1.48). Catalysed by uridine kinase: TYPL_2780.
  Uridine <=> Uracil. Uridine + Orthophosphate <=> Uracil + alpha-D-Ribose 1-phosphate (R01876, EC 2.4.2.2). Catalysed by pyrimidine-nucleoside phosphorylase: TYPL_3380.
  Cytidine => CMP. ATP + Cytidine <=> ADP + CMP (R00513, EC 2.7.1.48). Catalysed by uridine kinase: TYPL_2780.
  CMP <=> CDP. ATP + CMP <=> ADP + CDP (R00512, EC 2.7.4.25). Catalysed by CMP/dCMP kinase: cmk (TYPL_1250).
  Cytidine => CMP. GTP + Cytidine <=> GDP + CMP (R00517, EC 2.7.1.48). Catalysed by uridine kinase: TYPL_2780.
  Cytidine => Uridine. Cytidine + H2O <=> Uridine + Ammonia (R01878, EC 3.5.4.5). Catalysed by cytidine deaminase: TYPL_4510.
  Cytidine <=> Cytosine. Cytidine + Orthophosphate <=> Cytosine + alpha-D-Ribose 1-phosphate (R02296, EC 2.4.2.2). Catalysed by pyrimidine-nucleoside phosphorylase: TYPL_3380.
  dUMP => dUDP. ATP + dUMP <=> ADP + dUDP (R02098, EC 2.7.4.9). Catalysed by dTMP kinase: tmk.
  Deoxyuridine => dUMP. ATP + Deoxyuridine <=> ADP + dUMP (R02099, EC 2.7.1.21). Catalysed by thymidine kinase: tdk (TYPL_0850).
  Deoxycytidine => dCMP. ATP + Deoxycytidine <=> ADP + dCMP (R01666, EC 2.7.1.74). Catalysed by deoxyadenosine/deoxycytidine kinase: TYPL_2550, TYPL_2560, dck (TYPL_2570).
  dCMP <=> dCDP. ATP + dCMP <=> ADP + dCDP (R01665, EC 2.7.4.25). Catalysed by CMP/dCMP kinase: cmk.
  Deoxycytidine => Deoxyuridine. Deoxycytidine + H2O <=> Deoxyuridine + Ammonia (R02485, EC 3.5.4.5). Catalysed by cytidine deaminase: TYPL_4510.
  Thymidine => dTMP. ATP + Thymidine <=> ADP + dTMP (R01567, EC 2.7.1.21). Catalysed by thymidine kinase: tdk.
  Thymidine <=> Thymine. Thymidine + Orthophosphate <=> Thymine + 2-Deoxy-D-ribose 1-phosphate (R01570, EC 2.4.2.2). Catalysed by pyrimidine-nucleoside phosphorylase: TYPL_3380.
  Adenosine <=> Adenine. Adenosine + Orthophosphate <=> Adenine + alpha-D-Ribose 1-phosphate (R01561, EC 2.4.2.1). Catalysed by purine-nucleoside phosphorylase: deoD.
  Xanthine => Xanthosine 5'-phosphate. Xanthosine 5'-phosphate + Diphosphate <=> Xanthine + 5-Phospho-alpha-D-ribose 1-diphosphate (R02142, EC 2.4.2.8). Catalysed by hypoxanthine phosphoribosyltransferase: hpt.
  Xanthosine <=> Xanthine. Xanthosine + Orthophosphate <=> Xanthine + alpha-D-Ribose 1-phosphate (R02297, EC 2.4.2.1). Catalysed by purine-nucleoside phosphorylase: deoD.
  Deoxyinosine <=> Hypoxanthine. Deoxyinosine + Orthophosphate <=> Hypoxanthine + 2-Deoxy-D-ribose 1-phosphate (R02748, EC 2.4.2.1). Catalysed by purine-nucleoside phosphorylase: deoD.
  dAMP <=> dADP. ATP + dAMP <=> ADP + dADP (R01547, EC 2.7.4.3). Catalysed by adenylate kinase: adk.
  Deoxyadenosine => dAMP. ATP + Deoxyadenosine <=> ADP + dAMP (R02089, EC 2.7.1.76). Catalysed by deoxyadenosine/deoxycytidine kinase: TYPL_2550, TYPL_2560, dck.
  Deoxyadenosine <=> Adenine. Deoxyadenosine + Orthophosphate <=> Adenine + 2-Deoxy-D-ribose 1-phosphate (R02557, EC 2.4.2.1). Catalysed by purine-nucleoside phosphorylase: deoD.
